A KEGG organism pathway
Organism: Brucella suis bv. 3 (Prokaryotes > Bacteria > Alphaproteobacteria > Brucella)
Projected from a reference pathway through KEGG orthologs, so not all of it need apply to this organism.

## Reaction sequence 1
1. Oxaloacetate => Phosphoenolpyruvate. ATP + Oxaloacetate <=> ADP + Phosphoenolpyruvate + CO2 (R00341, EC 4.1.1.49). Catalysed by phosphoenolpyruvate carboxykinase (ATP): pckA (DK67_277).
2. Phosphoenolpyruvate <=> 2-Phospho-D-glycerate. 2-Phospho-D-glycerate <=> Phosphoenolpyruvate + H2O (R00658, EC 4.2.1.11). Catalysed by enolase 1/2/3: eno (DK67_1155).
3. 2-Phospho-D-glycerate <=> 3-Phospho-D-glycerate (R01518, EC 5.4.2.11). Catalysed by 2,3-bisphosphoglycerate-dependent phosphoglycerate mutase: gpm1 (DK67_2998).
4. 3-Phospho-D-glycerate <=> 3-Phospho-D-glyceroyl phosphate. ATP + 3-Phospho-D-glycerate <=> ADP + 3-Phospho-D-glyceroyl phosphate (R01512, EC 2.7.2.3). Catalysed by phosphoglycerate kinase: DK67_606.
5. 3-Phospho-D-glyceroyl phosphate <=> D-Glyceraldehyde 3-phosphate. D-Glyceraldehyde 3-phosphate + Orthophosphate + NAD+ <=> 3-Phospho-D-glyceroyl phosphate + NADH + H+ (R01061, EC 1.2.1.12). Catalysed by glyceraldehyde 3-phosphate dehydrogenase (phosphorylating): gap (DK67_607).
6. D-Glyceraldehyde 3-phosphate <=> Glycerone phosphate (R01015, EC 5.3.1.1). Catalysed by triosephosphate isomerase (TIM): tpiA (DK67_1150).
7. Glycerone phosphate + D-Glyceraldehyde 3-phosphate <=> D-Fructose 1,6-bisphosphate. D-Fructose 1,6-bisphosphate <=> Glycerone phosphate + D-Glyceraldehyde 3-phosphate (R01068, EC 4.1.2.13). Catalysed by fructose-bisphosphate aldolase, class II: fba (DK67_2825).
8. D-Fructose 1,6-bisphosphate => D-Fructose 6-phosphate. D-Fructose 1,6-bisphosphate + H2O <=> D-Fructose 6-phosphate + Orthophosphate (R00762, EC 3.1.3.11). Catalysed by fructose-1,6-bisphosphatase I: DK67_2826; fructose-1,6-bisphosphatase II / sedoheptulose-1,7-bisphosphatase: glpX (DK67_1025).

## Reaction sequence 2
1. Pyruvate + Thiamin diphosphate => 2-(alpha-Hydroxyethyl)thiamine diphosphate. Pyruvate + Thiamin diphosphate <=> 2-(alpha-Hydroxyethyl)thiamine diphosphate + CO2 (R00014, EC 1.2.4.1). Catalysed by pyruvate dehydrogenase E1 component subunit alpha: pdhA (DK67_1158); pyruvate dehydrogenase E1 component subunit beta: DK67_1159.
2. 2-(alpha-Hydroxyethyl)thiamine diphosphate + Enzyme N6-(lipoyl)lysine <=> [Dihydrolipoyllysine-residue acetyltransferase] S-acetyldihydrolipoyllysine + Thiamin diphosphate (R03270, EC 1.2.4.1). Catalysed by pyruvate dehydrogenase E1 component subunit alpha: pdhA; pyruvate dehydrogenase E1 component subunit beta: DK67_1159.
3. [Dihydrolipoyllysine-residue acetyltransferase] S-acetyldihydrolipoyllysine <=> Acetyl-CoA + Enzyme N6-(dihydrolipoyl)lysine. Acetyl-CoA + Enzyme N6-(dihydrolipoyl)lysine <=> CoA + [Dihydrolipoyllysine-residue acetyltransferase] S-acetyldihydrolipoyllysine (R02569, EC 2.3.1.12). Catalysed by pyruvate dehydrogenase E2 component (dihydrolipoyllysine-residue acetyltransferase): DK67_1160, DK67_2069.
* Alternative to steps 1-3: Pyruvate => Acetyl-CoA. Pyruvate + CoA + NAD+ <=> Acetyl-CoA + CO2 + NADH + H+ (R00209, EC 1.2.1.104). Catalysed by pyruvate dehydrogenase E1 component subunit alpha: pdhA; pyruvate dehydrogenase E1 component subunit beta: DK67_1159; dihydrolipoyl dehydrogenase: lpdA (DK67_1162), lpdA (DK67_2525), lpdA (DK67_436); pyruvate dehydrogenase E2 component (dihydrolipoyllysine-residue acetyltransferase): DK67_1160, DK67_2069.
4. Enzyme N6-(dihydrolipoyl)lysine <=> Enzyme N6-(lipoyl)lysine. Enzyme N6-(dihydrolipoyl)lysine + NAD+ <=> Enzyme N6-(lipoyl)lysine + NADH + H+ (R07618, EC 1.8.1.4). Catalysed by dihydrolipoyl dehydrogenase: lpdA.

## Reaction sequence 3 (genes listed for only part of it)
1. alpha-D-Glucose => alpha-D-Glucose 6-phosphate. ATP + alpha-D-Glucose <=> ADP + alpha-D-Glucose 6-phosphate (R01786, EC 2.7.1.2). Catalysed by glucokinase: glk (DK67_2995).
2. alpha-D-Glucose 6-phosphate <=> D-Fructose 6-phosphate (R13199, EC 5.3.1.9). Catalysed by glucose-6-phosphate isomerase: DK67_1231.
3. D-Fructose 6-phosphate => D-Fructose 1,6-bisphosphate. Reaction R00756 or R05805. No gene is listed for this step.
4. D-Fructose 1,6-bisphosphate <=> Glycerone phosphate + D-Glyceraldehyde 3-phosphate. Reaction R01068 (fba), as in step 7 of reaction sequence 1.
5. Glycerone phosphate <=> D-Glyceraldehyde 3-phosphate. Reaction R01015 (tpiA), as in step 6 of reaction sequence 1.
6. D-Glyceraldehyde 3-phosphate <=> 3-Phospho-D-glyceroyl phosphate. Reaction R01061 (gap), as in step 5 of reaction sequence 1.
7. 3-Phospho-D-glyceroyl phosphate <=> 3-Phospho-D-glycerate. Reaction R01512 (DK67_606), as in step 4 of reaction sequence 1.
8. 3-Phospho-D-glycerate <=> 2-Phospho-D-glycerate. Reaction R01518 (gpm1), as in step 3 of reaction sequence 1.
9. 2-Phospho-D-glycerate <=> Phosphoenolpyruvate. Reaction R00658 (eno), as in step 2 of reaction sequence 1.
10. Phosphoenolpyruvate => Pyruvate. ATP + Pyruvate <=> ADP + Phosphoenolpyruvate (R00200, EC 2.7.1.40). Catalysed by pyruvate kinase: pyk (DK67_589).

## Further reactions
* alpha-D-Glucose <=> beta-D-Glucose (R01602, EC 5.1.3.3). Catalysed by aldose 1-epimerase: galm (DK67_1762).
* beta-D-Glucose => beta-D-Glucose 6-phosphate. ATP + beta-D-Glucose <=> ADP + beta-D-Glucose 6-phosphate (R01600, EC 2.7.1.2). Catalysed by glucokinase: glk.
* alpha-D-Glucose 6-phosphate <=> beta-D-Glucose 6-phosphate (R02739, EC 5.3.1.9). Catalysed by glucose-6-phosphate isomerase: DK67_1231.
* alpha-D-Glucose 6-phosphate <=> beta-D-Fructose 6-phosphate (R02740, EC 5.3.1.9). Catalysed by glucose-6-phosphate isomerase: DK67_1231.
* Pyruvate <=> Phosphoenolpyruvate. ATP + Pyruvate + Orthophosphate <=> AMP + Phosphoenolpyruvate + Diphosphate (R00206, EC 2.7.9.1). Catalysed by pyruvate, orthophosphate dikinase: ppdK (DK67_1427).
* Acetate => Acetyl-CoA. ATP + Acetate + CoA <=> AMP + Diphosphate + Acetyl-CoA (R00235, EC 6.2.1.1). Catalysed by acetyl-CoA synthetase: DK67_2458, acs (DK67_538).
* Acetaldehyde <=> Acetate. Acetaldehyde + NAD+ + H2O <=> Acetate + NADH + H+ (R00710, EC 1.2.1.3). Catalysed by aldehyde dehydrogenase (NAD+): aldA (DK67_2642), DK67_2965.
* Acetaldehyde <=> Acetate. Acetaldehyde + NADP+ + H2O <=> Acetate + NADPH + H+ (R00711, EC 1.2.1.-). Catalysed by aldehyde dehydrogenase: acoD (DK67_2036).
* Ethanol <=> Acetaldehyde. Ethanol + NAD+ <=> Acetaldehyde + NADH + H+ (R00754, EC 1.1.1.1). Catalysed by S-(hydroxymethyl)glutathione dehydrogenase / alcohol dehydrogenase: DK67_67; alcohol dehydrogenase, propanol-preferring: DK67_1956, DK67_2035.
* D-Glucose 1-phosphate <=> alpha-D-Glucose 6-phosphate (R00959, EC 5.4.2.2). Catalysed by phosphoglucomutase: pgm (DK67_135).

Name of this pathway: Glycolysis / Gluconeogenesis - Brucella suis bv. 3
KEGG pathway bsz00010
Class: Metabolism > Carbohydrate metabolism

Glycolysis is the process of converting glucose into pyruvate and generating small amounts of ATP (energy) and NADH (reducing power). It is a central pathway that produces important precursor metabolites: six-carbon compounds of glucose-6P and fructose-6P and three-carbon compounds of glycerone-P, glyceraldehyde-3P, glycerate-3P, phosphoenolpyruvate, and pyruvate. Acetyl-CoA, another important precursor metabolite, is produced by oxidative decarboxylation of pyruvate. When the enzyme genes of this pathway are examined in completely sequenced genomes, the reaction steps of three-carbon compounds from glycerone-P to pyruvate form a conserved core module, which is found in almost all organisms and which sometimes contains operon structures in bacterial genomes. Gluconeogenesis is a synthesis pathway of glucose from noncarbohydrate precursors. It is essentially a reversal of glycolysis with minor variations of alternative paths.

## Modules complete in this genome
* Glycolysis, core module involving three-carbon compounds (M00002)
* Gluconeogenesis, oxaloacetate => fructose-6P (M00003)
* Pyruvate oxidation, pyruvate => acetyl-CoA (M00307)
